A KEGG organism pathway
Organism: Bacillus sp. KICET-3 (Prokaryotes > Bacteria > Bacilli > Bacillus)
Projected from a reference pathway through KEGG orthologs, so not all of it need apply to this organism.
Only part of this genome's gene assignments is listed here.

[Interactions and regulation (reference wiring, genes placed by orthology)]
Orthophosphate is linked to pstC (relation type not given).
Betaine/Choline/L-Proline is linked to opuAB (relation type not given).
Oligopeptide is linked to R5H20_06760 [oppF] (relation type not given).

[Genes]
opuAB (R5H20_02085): glycine betaine/proline transport system permease protein [K02001]
pstC (R5H20_15140): phosphate transport system permease protein [K02037]
ftsE (R5H20_20450): cell division transport system ATP-binding protein [K09812]
R5H20_06760: ATP-binding cassette domain-containing protein [K10823]

Name of this pathway: ABC transporters - Bacillus sp. KICET-3
KEGG pathway bakc02010
Class: Environmental Information Processing > Membrane transport
